The Consensus Genome-Scale Metabolic Model of Yeast (hongzhonglu/digital_cell_course): Arginine biosynthesis
Organism: Saccharomyces cerevisiae S288C
10 reactions and 8 genes.

1. acetylglutamate kinase (r_0115), EC 1.2.1.38, 2.7.2.8
   ATP + N-acetyl-L-glutamate -> ADP + N-acetyl-L-gamma-glutamyl phosphate  (mitochondrion)
   Genes: ARG56 [YER069W]
   KEGG R02649; MetaNetX MNXR95256

2. N-acetyl-g-glutamyl-phosphate reductase (r_0759), EC 1.2.1.38, 2.7.2.8
   H+ + N-acetyl-L-gamma-glutamyl phosphate + NADPH -> 2-acetamido-5-oxopentanoate + NADP(+) + phosphate  (mitochondrion)
   Genes: ARG56 [YER069W]
   KEGG R03443; MetaNetX MNXR95530

3. acteylornithine transaminase (r_0118), EC 2.6.1.11
   2-acetamido-5-oxopentanoate + L-glutamate -> 2-oxoglutarate + N(2)-acetyl-L-ornithine  (mitochondrion)
   Genes: ARG8 [YOL140W]
   KEGG R02283; MetaNetX MNXR95388

4. ornithine transacetylase (r_0818), EC 2.3.1.1, 2.3.1.35
   L-glutamate + N(2)-acetyl-L-ornithine -> N-acetyl-L-glutamate + ornithine  (mitochondrion)
   Genes: ARG7 [YMR062C]
   KEGG R02282; MetaNetX MNXR102221

5. allophanate hydrolase (r_0191), EC 3.5.1.54, 6.3.4.6
   3 H+ + H2O + urea-1-carboxylic acid -> 2 ammonium + 2 carbon dioxide  (cytoplasm)
   Genes: DUR12 [YBR208C]
   KEGG R00005; MetaNetX MNXR95786

6. arginase (r_0206), EC 3.5.3.1
   H2O + L-arginine -> ornithine + urea  (cytoplasm)
   Genes: CAR1 [YPL111W]
   KEGG R00551; MetaNetX MNXR95945

7. ornithine carbamoyltransferase (r_0816), EC 2.1.3.3
   carbamoyl phosphate + ornithine -> H+ + L-citrulline + phosphate  (cytoplasm)
   Genes: ARG3 [YJL088W]
   KEGG R01398; MetaNetX MNXR102137

8. argininosuccinate synthase (r_0208), EC 6.3.4.5
   ATP + L-aspartate + L-citrulline <-> (N(omega)-L-arginino)succinic acid + AMP + diphosphate + H+  (cytoplasm)
   Genes: ARG1 [YOL058W]
   Evidence: PMID 35347
   KEGG R01954; MetaNetX MNXR138060
   Note: MetaNetX ID curated (PR #220)

9. argininosuccinate lyase (r_0207), EC 4.3.2.1
   (N(omega)-L-arginino)succinic acid <-> fumarate + L-arginine  (cytoplasm)
   Genes: ARG4 [YHR018C]
   KEGG R01086; MetaNetX MNXR138059
   Note: MetaNetX ID curated (PR #220)

10. urea carboxylase (r_1075), EC 3.5.1.54, 6.3.4.6
   ATP + bicarbonate + urea -> ADP + H+ + phosphate + urea-1-carboxylic acid  (cytoplasm)
   Genes: DUR12 [YBR208C]
   KEGG R00774; MetaNetX MNXR105149

Genes: ARG56, ARG8, DUR12, CAR1, ARG4, ARG1, ARG3, ARG7